RNA degradation - Devosia sp. D6-9
KEGG pathway devd03018
Organism: Devosia sp. D6-9 (Prokaryotes > Bacteria > Alphaproteobacteria > Devosia)
Genes are placed on KEGG's reference pathway by orthology. The organism may not use every step.
Only part of this genome's gene assignments is listed here.
Class: Genetic Information Processing > Folding, sorting and degradation

The correct processing, quality control and turnover of cellular RNA molecules are critical to many aspects in the expression of genetic information. In eukaryotes, two major pathways of mRNA decay exist and both pathways are initiated by poly(A) shortening of the mRNA. In the 5' to 3' pathway, this is followed by decapping which then permits the 5' to 3' exonucleolytic degradation of transcripts. In the 3' to 5' pathway, the exosome, a large multisubunit complex, plays a key role. The exosome exists in archaeal cells, too. In bacteria, endoribonuclease E, a key enzyme involved in RNA decay and processing, organizes a protein complex called degradosome. RNase E or R interacts with the phosphate-dependent exoribonuclease polynucleotide phosphorylase, DEAD-box helicases, and additional factors in the RNA-degrading complex.

[Genes]
* pnp (GHV40_00110): polyribonucleotide nucleotidyltransferase [K00962; EC 2.7.7.8]
* rho (GHV40_00730): transcription termination factor Rho [K03628]
* recQ (GHV40_18820): ATP-dependent DNA helicase RecQ [K03654; EC 5.6.2.4]
* hfq (GHV40_12115): host factor-I protein [K03666]
* dnaK (GHV40_00565): molecular chaperone DnaK [K04043]
* groL (GHV40_16970): chaperonin GroEL [K04077; EC 5.6.1.7]
* rnr (GHV40_09470): ribonuclease R [K12573; EC 3.1.13.1]
* ppk2 (GHV40_18450): polyphosphate kinase [K22468; EC 2.7.4.34]
